Lactobacillus kimchiensis strain DSM 24716 (Tjmoutinho/Lactobacillus): Isoquinoline alkaloid biosynthesis
Organism: Companilactobacillus kimchiensis
3 reactions and 1 gene.
The model file names no subsystems; reactions are grouped by the subsystem or pathway that their identifiers have in BiGG, VMH, KEGG or MetaCyc, so a group may be only a fragment of its pathway.

reaction | equation | compartment | EC | gene rule | PMID
rxn02642_c: (S)-Tetrahydrocolumbamine:oxigen oxidoreductase | 2 O2 + H+ + Isocorypalmine <-> 2 H2O2 + Columbamine | cytosol | 1.3.3.8 | 993692_._3_._peg_._1866 | -
rxn13952_c: tetrahydropalmatine:oxygen oxidoreductase | 2 O2 + H+ + Tetrahydropalmatine <-> 2 H2O2 + Palmatine | cytosol | 1.3.3.8 | 993692_._3_._peg_._1866 | -
rxn02067_c: (S)-Tetrahydroberberine:oxigen oxidoreductase | 2 O2 + H+ + (S)-Canadine <-> 2 H2O2 + Berberine | cytosol | 1.3.3.8 | 993692_._3_._peg_._1866 | -